Path2Models BMID000000140926: Histidine metabolism
Organism: Geobacter metallireducens (strain GS-15 / ATCC 53774 / DSM 7210)
10 reactions and 21 genes.
The model assigns no subsystems; reactions are grouped by the KEGG pathway of their KEGG reaction, so a group may be only a fragment of its pathway. Arrows are two-way because the pipeline did not curate directions.

1. 1-(5-phospho-D-ribosyl)-ATP:diphosphate phospho-alpha-D-ribosyl-transferase, EC 2.4.2.17
   ATP + 5-phosphoribosyl diphosphate <=> diphosphate(3-) + 1-(5-phospho-D-ribosyl)-ATP  (intracellular)
   Genes: Gmet_0383 or Gmet_1898 or Gmet_3259 or MetaCyc_GHNY_383_MONOMER or MetaCyc_GHNY_1934_MONOMER

2. Phosphoribosyl-ATP pyrophosphohydrolase, EC 3.6.1.31
   H(+) + diphosphate(3-) + 1-(5-phosphoribosyl)-5'-AMP <=> 1-(5-phospho-D-ribosyl)-ATP + H2O  (intracellular)
   Genes: Gmet_0390 or MetaCyc_GHNY_390_MONOMER

3. 5-Amino-2-oxopentanoate:2-oxoglutarate aminotransferase, EC 2.6.1.9
   3-(imidazol-4-yl)-2-oxopropyl phosphate(2-) + L-glutamate <=> L-histidinol phosphate(1-) + 2-oxoglutarate  (intracellular)
   Genes: Gmet_0385 or MetaCyc_GHNY_385_MONOMER

4. L-Histidinol-phosphate phosphohydrolase, EC 3.1.3.15
   L-histidinol(1+) + phosphate <=> L-histidinol phosphate(1-) + H2O  (intracellular)
   Genes: MetaCyc_GHNY_386_MONOMER

5. D-erythro-1-(Imidazol-4-yl)glycerol 3-phosphate hydro-lyase, EC 4.2.1.19
   3-(imidazol-4-yl)-2-oxopropyl phosphate(2-) + H2O <=> D-erythro-1-(imidazol-4-yl)glycerol 3-phosphate(2-)  (intracellular)
   Genes: Gmet_0386 or MetaCyc_GHNY_386_MONOMER

6. R04558, EC 2.4.2.-, 4.1.3.-
   H(+) + D-erythro-1-(imidazol-4-yl)glycerol 3-phosphate(2-) + 5-amino-1-(5-phospho-D-ribosyl)imidazole-4-carboxamide(2-) + L-glutamate <=> 5-[(5-phospho-1-deoxy-D-ribulos-1-ylimino)methylamino]-1-(5-phospho-D-ribosyl)imidazole-4-carboxamide + L-glutamine zwitterion  (intracellular)
   Genes: Gmet_0389 or Gmet_0387 or MetaCyc_GHNY_387_MONOMER or MetaCyc_GHNY_389_MONOMER

7. N-(5'-Phospho-D-ribosylformimino)-5-amino-1- (5''-phospho-D-ribosyl)-4-imidazolecarboxamide ketol-isomerase, EC 5.3.1.16
   1-(5-phospho-D-ribosyl)-5-[(5-phospho-D-ribosylamino)methylideneamino]imidazole-4-carboxamide(4-) <=> 5-[(5-phospho-1-deoxy-D-ribulos-1-ylimino)methylamino]-1-(5-phospho-D-ribosyl)imidazole-4-carboxamide  (intracellular)
   Genes: Gmet_0388 or MetaCyc_GHNY_388_MONOMER

8. 1-(5-phospho-D-ribosyl)-AMP 1,6-hydrolase, EC 3.5.4.19
   1-(5-phospho-D-ribosyl)-5-[(5-phospho-D-ribosylamino)methylideneamino]imidazole-4-carboxamide(4-) <=> 1-(5-phosphoribosyl)-5'-AMP + H2O  (intracellular)
   Genes: Gmet_1897 or MetaCyc_GHNY_1933_MONOMER

9. L-histidinal:NAD+ oxidoreductase, EC 1.1.1.23
   H2O + L-histidinal + NAD(+) <=> 2 H(+) + NADH(2-) + L-histidine zwitterion  (intracellular)
   Genes: Gmet_0384 or MetaCyc_GHNY_384_MONOMER

10. L-Histidinol:NAD+ oxidoreductase, EC 1.1.1.23
   H(+) + NADH(2-) + L-histidinal <=> L-histidinol(1+) + NAD(+)  (intracellular)
   Genes: Gmet_0384 or MetaCyc_GHNY_384_MONOMER